Limonene and pinene degradation - Actinoplanes sp. L3-i22
KEGG pathway actl00903
Organism: Actinoplanes sp. L3-i22 (Prokaryotes > Bacteria > Actinomycetota > Actinoplanes)
Genes are placed on KEGG's reference pathway by orthology. The organism may not use every step.
Class: Metabolism > Metabolism of terpenoids and polyketides

Reactions:
Perillyl aldehyde => Perillic acid. Perillyl aldehyde + H2O + NAD+ <=> Perillic acid + NADH + H+ (R06366, EC 1.2.1.3). Catalysed by aldehyde dehydrogenase (NAD+): L3i22_039750, L3i22_044400, dhaS (L3i22_084000), L3i22_100020, L3i22_100900.
(R)-Limonene => Limonene-1,2-epoxide. (R)-Limonene + NADH + Oxygen + H+ <=> Limonene-1,2-epoxide + NAD+ + H2O (R06398, EC 1.14.13.107). Catalysed by limonene 1,2-monooxygenase: L3i22_052630.
(S)-Limonene => (4S)-Limonene-1,2-epoxide. (S)-Limonene + NADH + H+ + Oxygen <=> (4S)-Limonene-1,2-epoxide + NAD+ + H2O (R09385, EC 1.14.13.107). Catalysed by limonene 1,2-monooxygenase: L3i22_052630.
(S)-Limonene => (4S)-Limonene-1,2-epoxide. (S)-Limonene + NADPH + Oxygen + H+ <=> (4S)-Limonene-1,2-epoxide + NADP+ + H2O (R09389, EC 1.14.13.107). Catalysed by limonene 1,2-monooxygenase: L3i22_052630.
(R)-Limonene => Limonene-1,2-epoxide. (R)-Limonene + NADPH + Oxygen + H+ <=> Limonene-1,2-epoxide + NADP+ + H2O (R09393, EC 1.14.13.107). Catalysed by limonene 1,2-monooxygenase: L3i22_052630.

Compounds on the reference map, across all species:
(S)-Limonene; (-)-trans-Carveol; (-)-Carvone; (-)-Perillyl alcohol; Perillyl aldehyde; (R)-Limonene; Limonene-1,2-epoxide; Limonene-1,2-diol; (+)-(S)-Carvone; (4R,6R)-cis-Carveol; (1R,2R,4R)-Dihydrocarveol; (1R,2S,4R)-Neo-dihydrocarveol; (1R,4R)-Dihydrocarvone; (1S,2S,4R)-Iso-dihydrocarveol; (1S,2R,4R)-Neoiso-dihydrocarveol; (1S,4R)-Iso-dihydrocarvone; (4R,7R)-4-Isopropenyl-7-methyl-2-oxo-oxepanone; (3S,6R)-6-Isopropenyl-3-methyl-2-oxo-oxepanone; (3R)-6-Hydroxy-3-isopropenyl-heptanoate; (3R)-3-Isopropenyl-6-oxoheptanoate; (5R)-6-Hydroxy-5-isopropenyl-2-methylhexanoate; (3R)-3-Isopropenyl-6-oxoheptanoyl-CoA; (4S,6S)-cis-Carveol; (+)-trans-Carveol; (1R,2S,4S)-Neoiso-dihydrocarveol; (1R,2R,4S)-Iso-dihydrocarveol; (1R,4S)-Iso-dihydrocarvone; (1S,2S,4S)-Dihydrocarveol; (4S,7R)-4-Isopropenyl-7-methyl-2-oxo-oxepanone; (1S,4S)-Dihydrocarvone; (1S,2R,4S)-Neo-dihydrocarveol; (3S)-6-Hydroxy-3-isopropenyl-heptanoate; (3S,6S)-6-Isopropenyl-3-methyl-2-oxo-oxepanone; (3S)-3-Isopropenyl-6-oxoheptanoate; (5S)-6-Hydroxy-5-isopropenyl-2-methylhexanoate; (3S)-3-Isopropenyl-6-oxoheptanoyl-CoA; Perillic acid; Perillyl-CoA; 2-Hydroxy-4-isopropenylcyclohexane-1-carboxyl-CoA; 4-Isopropenyl-2-oxy-cyclohexanecarboxyl-CoA; 3-Isopropenylpimelyl-CoA; (1S,4R)-1-Hydroxy-2-oxolimonene; (4R)-7-Hydroxy-4-isopropenyl-7-methyl-2-oxo-oxepanone; (4S)-Limonene-1,2-epoxide; (1R,2R,4S)-Limonene-1,2-diol; (1R,4S)-1-Hydroxy-2-oxolimonene; (4S)-7-Hydroxy-4-isopropenyl-7-methyl-2-oxo-oxepanone
